One subsystem of KBase model GCF_000006785.2, a genome-scale metabolic model of Streptococcus pyogenes M1 GAS: 3 reactions and 3 genes.
The model file names no subsystems; reactions are grouped by the subsystem or pathway that their identifiers have in BiGG, VMH, KEGG or MetaCyc, so a group may be only a fragment of its pathway.

1. glycerol:NAD+ 2-oxidoreductase, EC 1.1.1.6
   NAD + Glycerol ⇌ NADH + H+ + Glycerone  (cytosol)
   Genes: SPy_2047
   KEGG R01034

2. ATP:glycerol 3-phosphotransferase, EC 2.7.1.30
   ATP + Glycerol ⇌ ADP + H+ + Glycerol-3-phosphate  (cytosol)
   Genes: SPy_1684
   KEGG R00847

3. Glycerol:NAD+ oxidoreductase, EC 1.1.1.-, 1.1.1.1, 1.1.1.21
   NAD + Glycerol ⇌ NADH + H+ + D-Glyceraldehyde  (cytosol)
   Genes: SPy_0044
   KEGG R01036

Genes: SPy_2047, SPy_1684, SPy_0044

Subsystem: Glycerolipid metabolism